Propanoate metabolism in Aeromonas media WS
Subsystem of AGORA2 Aeromonas media WS, a genome-scale metabolic model of Aeromonas media WS, version 2.01. It holds 14 reactions and 21 genes.

reaction | equation | compartment | EC | gene rule | PMID
3-Hydroxypropionate Dehydrogenase | 3-hydroxypropionate + NAD+ <-> H+ + 3-oxopropanoate + NADH | cytosol | 1.1.1.59 | g.239700.CDS.1432 | -
3-Oxopropanoate:NADP+ oxidoreductase (decarboxylating, CoA-acetylating) | CoA + 3-oxopropanoate + NADP+ <-> H+ + Malonyl-CoA + NADPH | cytosol | - | g.239700.CDS.4029 or g.239700.CDS.1116 | -
Malonyl CoA pyruvate carboxytransferase | Malonyl-CoA + Pyruvate <-> Acetyl-CoA + Oxaloacetate | cytosol | - | g.239700.CDS.3655 | -
2-Methylcitrate Synthase | H2O + Oxaloacetate + Propanoyl-CoA -> 2-methylcitrate(3-) + CoA + H+ | cytosol | 2.3.3.5 | g.239700.CDS.943 or g.239700.CDS.2241 | -
2-methylcitrate dehydratase | 2-methylcitrate(3-) -> (Z)-but-2-ene-1,2,3-tricarboxylate + H2O | cytosol | 4.2.1.79 | g.239700.CDS.1225 | -
2-Methylisocitrate Dehydratase | (Z)-but-2-ene-1,2,3-tricarboxylate + H2O <-> (2S,3R)-3-hydroxybutane-1,2,3-tricarboxylate | cytosol | 4.2.1.99 | g.239700.CDS.585 | -
methylisocitrate lyase | (2S,3R)-3-hydroxybutane-1,2,3-tricarboxylate <-> Pyruvate + Succinate | cytosol | 4.1.3.30 | g.239700.CDS.1030 | -
S 2 Methyl 3 oxopropanoyl CoA pyruvate carboxyltransferase | (S)-methylmalonyl-CoA(5-) + Pyruvate <-> Oxaloacetate + Propanoyl-CoA | cytosol | - | g.239700.CDS.3655 | -
Phosphate acetyltransferase | phosphate + Propanoyl-CoA -> CoA + Propanoyl phosphate | cytosol | 2.3.1.8 | g.239700.CDS.1025 | -
Propionate kinase | ADP + Propanoyl phosphate <-> ATP + Propionate | cytosol | 2.7.2.1 | g.239700.CDS.2728 or g.239700.CDS.1359 | -
Acetate Coenzyme A Ligase (ADP-Forming) | ATP + CoA + Propionate -> ADP + phosphate + Propanoyl-CoA | cytosol | 6.2.1.13 | g.239700.CDS.260 and unknown gene | -
Acetoacetyl Coenzyme A:Acetate Coa-Transferase | Acetoacetate + ATP + CoA -> Acetoacetyl-CoA + AMP + Diphosphate | cytosol | 6.2.1.16 | g.239700.CDS.3159 or ((g.239700.CDS.859 or g.239700.CDS.2675 or g.239700.CDS.3021 or g.239700.CDS.855) and unknown gene) | -
(S)-Methylmalonyl-CoA hydrolase | H2O + (S)-methylmalonyl-CoA(5-) <-> Methylmalonate + CoA + H+ | cytosol | - | g.239700.CDS.1595 | -
2-Oxobutanoate formate lyase | 2-Oxobutanoate + CoA -> Formate + Propanoyl-CoA | cytosol | 2.3.1.54 | g.239700.CDS.1567 or g.239700.CDS.1586 | -